Carnitine O-palmitoyltransferase 1, liver isoform (gene CPT1A, UniProt P50416, HMDBP00309, locus 11q13.2); also called CPT I, CPT1-L, CPTI-L, Carnitine O-palmitoyltransferase I, liver isoform, Carnitine palmitoyltransferase 1A (part 16 of 26)

Organism: Homo sapiens

Associated metabolites
TG(20:3(5Z,8Z,11Z)/24:0/22:4(7Z,10Z,13Z,16Z)); TG(20:3(5Z,8Z,11Z)/24:0/22:5(4Z,7Z,10Z,13Z,16Z)); TG(20:3(5Z,8Z,11Z)/24:0/18:3(9Z,12Z,15Z)); TG(20:3(5Z,8Z,11Z)/24:0/18:4(6Z,9Z,12Z,15Z)); TG(20:3(5Z,8Z,11Z)/24:0/20:4(8Z,11Z,14Z,17Z)); TG(20:3(5Z,8Z,11Z)/24:0/20:5(5Z,8Z,11Z,14Z,17Z)); TG(20:3(5Z,8Z,11Z)/24:0/22:5(7Z,10Z,13Z,16Z,19Z)); TG(20:3(5Z,8Z,11Z)/24:0/22:6(4Z,7Z,10Z,13Z,16Z,19Z)); TG(20:3(5Z,8Z,11Z)/24:0/O-18:0); TG(20:3(5Z,8Z,11Z)/14:1(9Z)/20:3(5Z,8Z,11Z)); TG(20:3(5Z,8Z,11Z)/14:1(9Z)/22:1(13Z)); TG(20:3(5Z,8Z,11Z)/14:1(9Z)/24:1(15Z)); TG(20:3(5Z,8Z,11Z)/14:1(9Z)/18:2(9Z,12Z)); TG(20:3(5Z,8Z,11Z)/14:1(9Z)/18:3(6Z,9Z,12Z)); TG(20:3(5Z,8Z,11Z)/14:1(9Z)/20:2n6); TG(20:3(5Z,8Z,11Z)/14:1(9Z)/20:3n6); TG(20:3(5Z,8Z,11Z)/14:1(9Z)/20:4(5Z,8Z,11Z,14Z)); TG(20:3(5Z,8Z,11Z)/14:1(9Z)/22:2(13Z,16Z)); TG(20:3(5Z,8Z,11Z)/14:1(9Z)/22:4(7Z,10Z,13Z,16Z)); TG(20:3(5Z,8Z,11Z)/14:1(9Z)/22:5(4Z,7Z,10Z,13Z,16Z)); TG(20:3(5Z,8Z,11Z)/14:1(9Z)/18:3(9Z,12Z,15Z)); TG(20:3(5Z,8Z,11Z)/14:1(9Z)/18:4(6Z,9Z,12Z,15Z)); TG(20:3(5Z,8Z,11Z)/14:1(9Z)/20:4(8Z,11Z,14Z,17Z)); TG(20:3(5Z,8Z,11Z)/14:1(9Z)/20:5(5Z,8Z,11Z,14Z,17Z)); TG(20:3(5Z,8Z,11Z)/14:1(9Z)/22:5(7Z,10Z,13Z,16Z,19Z)); TG(20:3(5Z,8Z,11Z)/14:1(9Z)/22:6(4Z,7Z,10Z,13Z,16Z,19Z)); TG(20:3(5Z,8Z,11Z)/14:1(9Z)/O-18:0); TG(20:3(5Z,8Z,11Z)/16:1(9Z)/20:3(5Z,8Z,11Z)); TG(20:3(5Z,8Z,11Z)/16:1(9Z)/22:1(13Z)); TG(20:3(5Z,8Z,11Z)/16:1(9Z)/24:1(15Z)); TG(20:3(5Z,8Z,11Z)/16:1(9Z)/18:2(9Z,12Z)); TG(20:3(5Z,8Z,11Z)/16:1(9Z)/18:3(6Z,9Z,12Z)); TG(20:3(5Z,8Z,11Z)/16:1(9Z)/20:2n6); TG(20:3(5Z,8Z,11Z)/16:1(9Z)/20:3n6); TG(20:3(5Z,8Z,11Z)/16:1(9Z)/20:4(5Z,8Z,11Z,14Z)); TG(20:3(5Z,8Z,11Z)/16:1(9Z)/22:2(13Z,16Z)); TG(20:3(5Z,8Z,11Z)/16:1(9Z)/22:4(7Z,10Z,13Z,16Z)); TG(20:3(5Z,8Z,11Z)/16:1(9Z)/22:5(4Z,7Z,10Z,13Z,16Z)); TG(20:3(5Z,8Z,11Z)/16:1(9Z)/18:3(9Z,12Z,15Z)); TG(20:3(5Z,8Z,11Z)/16:1(9Z)/18:4(6Z,9Z,12Z,15Z)); TG(20:3(5Z,8Z,11Z)/16:1(9Z)/20:4(8Z,11Z,14Z,17Z)); TG(20:3(5Z,8Z,11Z)/16:1(9Z)/20:5(5Z,8Z,11Z,14Z,17Z)); TG(20:3(5Z,8Z,11Z)/16:1(9Z)/22:5(7Z,10Z,13Z,16Z,19Z)); TG(20:3(5Z,8Z,11Z)/16:1(9Z)/22:6(4Z,7Z,10Z,13Z,16Z,19Z)); TG(20:3(5Z,8Z,11Z)/16:1(9Z)/O-18:0); TG(20:3(5Z,8Z,11Z)/18:1(11Z)/20:3(5Z,8Z,11Z)); TG(20:3(5Z,8Z,11Z)/18:1(11Z)/22:1(13Z)); TG(20:3(5Z,8Z,11Z)/18:1(11Z)/24:1(15Z)); TG(20:3(5Z,8Z,11Z)/18:1(11Z)/18:2(9Z,12Z)); TG(20:3(5Z,8Z,11Z)/18:1(11Z)/18:3(6Z,9Z,12Z)); TG(20:3(5Z,8Z,11Z)/18:1(11Z)/20:2n6); TG(20:3(5Z,8Z,11Z)/18:1(11Z)/20:3n6); TG(20:3(5Z,8Z,11Z)/18:1(11Z)/20:4(5Z,8Z,11Z,14Z)); TG(20:3(5Z,8Z,11Z)/18:1(11Z)/22:2(13Z,16Z)); TG(20:3(5Z,8Z,11Z)/18:1(11Z)/22:4(7Z,10Z,13Z,16Z)); TG(20:3(5Z,8Z,11Z)/18:1(11Z)/22:5(4Z,7Z,10Z,13Z,16Z)); TG(20:3(5Z,8Z,11Z)/18:1(11Z)/18:3(9Z,12Z,15Z)); TG(20:3(5Z,8Z,11Z)/18:1(11Z)/18:4(6Z,9Z,12Z,15Z)); TG(20:3(5Z,8Z,11Z)/18:1(11Z)/20:4(8Z,11Z,14Z,17Z)); TG(20:3(5Z,8Z,11Z)/18:1(11Z)/20:5(5Z,8Z,11Z,14Z,17Z)); TG(20:3(5Z,8Z,11Z)/18:1(11Z)/22:5(7Z,10Z,13Z,16Z,19Z)); TG(20:3(5Z,8Z,11Z)/18:1(11Z)/22:6(4Z,7Z,10Z,13Z,16Z,19Z)); TG(20:3(5Z,8Z,11Z)/18:1(11Z)/O-18:0); TG(20:3(5Z,8Z,11Z)/18:1(9Z)/20:3(5Z,8Z,11Z)); TG(20:3(5Z,8Z,11Z)/18:1(9Z)/22:1(13Z)); TG(20:3(5Z,8Z,11Z)/18:1(9Z)/24:1(15Z)); TG(20:3(5Z,8Z,11Z)/18:1(9Z)/18:2(9Z,12Z)); TG(20:3(5Z,8Z,11Z)/18:1(9Z)/18:3(6Z,9Z,12Z)); TG(20:3(5Z,8Z,11Z)/18:1(9Z)/20:2n6); TG(20:3(5Z,8Z,11Z)/18:1(9Z)/20:3n6); TG(20:3(5Z,8Z,11Z)/18:1(9Z)/20:4(5Z,8Z,11Z,14Z)); TG(20:3(5Z,8Z,11Z)/18:1(9Z)/22:2(13Z,16Z)); TG(20:3(5Z,8Z,11Z)/18:1(9Z)/22:4(7Z,10Z,13Z,16Z)); TG(20:3(5Z,8Z,11Z)/18:1(9Z)/22:5(4Z,7Z,10Z,13Z,16Z)); TG(20:3(5Z,8Z,11Z)/18:1(9Z)/18:3(9Z,12Z,15Z)); TG(20:3(5Z,8Z,11Z)/18:1(9Z)/18:4(6Z,9Z,12Z,15Z)); TG(20:3(5Z,8Z,11Z)/18:1(9Z)/20:4(8Z,11Z,14Z,17Z)); TG(20:3(5Z,8Z,11Z)/18:1(9Z)/20:5(5Z,8Z,11Z,14Z,17Z)); TG(20:3(5Z,8Z,11Z)/18:1(9Z)/22:5(7Z,10Z,13Z,16Z,19Z)); TG(20:3(5Z,8Z,11Z)/18:1(9Z)/22:6(4Z,7Z,10Z,13Z,16Z,19Z)); TG(20:3(5Z,8Z,11Z)/18:1(9Z)/O-18:0); TG(20:3(5Z,8Z,11Z)/20:1(11Z)/20:3(5Z,8Z,11Z)); TG(20:3(5Z,8Z,11Z)/20:1(11Z)/22:1(13Z)); TG(20:3(5Z,8Z,11Z)/20:1(11Z)/24:1(15Z)); TG(20:3(5Z,8Z,11Z)/20:1(11Z)/18:2(9Z,12Z)); TG(20:3(5Z,8Z,11Z)/20:1(11Z)/18:3(6Z,9Z,12Z)); TG(20:3(5Z,8Z,11Z)/20:1(11Z)/20:2n6); TG(20:3(5Z,8Z,11Z)/20:1(11Z)/20:3n6); TG(20:3(5Z,8Z,11Z)/20:1(11Z)/20:4(5Z,8Z,11Z,14Z)); TG(20:3(5Z,8Z,11Z)/20:1(11Z)/22:2(13Z,16Z)); TG(20:3(5Z,8Z,11Z)/20:1(11Z)/22:4(7Z,10Z,13Z,16Z)); TG(20:3(5Z,8Z,11Z)/20:1(11Z)/22:5(4Z,7Z,10Z,13Z,16Z)); TG(20:3(5Z,8Z,11Z)/20:1(11Z)/18:3(9Z,12Z,15Z)); TG(20:3(5Z,8Z,11Z)/20:1(11Z)/18:4(6Z,9Z,12Z,15Z)); TG(20:3(5Z,8Z,11Z)/20:1(11Z)/20:4(8Z,11Z,14Z,17Z)); TG(20:3(5Z,8Z,11Z)/20:1(11Z)/20:5(5Z,8Z,11Z,14Z,17Z)); TG(20:3(5Z,8Z,11Z)/20:1(11Z)/22:5(7Z,10Z,13Z,16Z,19Z)); TG(20:3(5Z,8Z,11Z)/20:1(11Z)/22:6(4Z,7Z,10Z,13Z,16Z,19Z)); TG(20:3(5Z,8Z,11Z)/20:1(11Z)/O-18:0); TG(20:3(5Z,8Z,11Z)/20:3(5Z,8Z,11Z)/20:3(5Z,8Z,11Z)); TG(20:3(5Z,8Z,11Z)/20:3(5Z,8Z,11Z)/22:1(13Z)); TG(20:3(5Z,8Z,11Z)/20:3(5Z,8Z,11Z)/24:1(15Z)); TG(20:3(5Z,8Z,11Z)/20:3(5Z,8Z,11Z)/18:2(9Z,12Z)); TG(20:3(5Z,8Z,11Z)/20:3(5Z,8Z,11Z)/18:3(6Z,9Z,12Z)); TG(20:3(5Z,8Z,11Z)/20:3(5Z,8Z,11Z)/20:2n6); TG(20:3(5Z,8Z,11Z)/20:3(5Z,8Z,11Z)/20:3n6); TG(20:3(5Z,8Z,11Z)/20:3(5Z,8Z,11Z)/20:4(5Z,8Z,11Z,14Z)); TG(20:3(5Z,8Z,11Z)/20:3(5Z,8Z,11Z)/22:2(13Z,16Z)); TG(20:3(5Z,8Z,11Z)/20:3(5Z,8Z,11Z)/22:4(7Z,10Z,13Z,16Z)); TG(20:3(5Z,8Z,11Z)/20:3(5Z,8Z,11Z)/22:5(4Z,7Z,10Z,13Z,16Z)); TG(20:3(5Z,8Z,11Z)/20:3(5Z,8Z,11Z)/18:3(9Z,12Z,15Z)); TG(20:3(5Z,8Z,11Z)/20:3(5Z,8Z,11Z)/18:4(6Z,9Z,12Z,15Z)); TG(20:3(5Z,8Z,11Z)/20:3(5Z,8Z,11Z)/20:4(8Z,11Z,14Z,17Z)); TG(20:3(5Z,8Z,11Z)/20:3(5Z,8Z,11Z)/20:5(5Z,8Z,11Z,14Z,17Z)); TG(20:3(5Z,8Z,11Z)/20:3(5Z,8Z,11Z)/22:5(7Z,10Z,13Z,16Z,19Z)); TG(20:3(5Z,8Z,11Z)/20:3(5Z,8Z,11Z)/22:6(4Z,7Z,10Z,13Z,16Z,19Z)); TG(20:3(5Z,8Z,11Z)/20:3(5Z,8Z,11Z)/O-18:0); TG(20:3(5Z,8Z,11Z)/22:1(13Z)/20:3(5Z,8Z,11Z)); TG(20:3(5Z,8Z,11Z)/22:1(13Z)/22:1(13Z)); TG(20:3(5Z,8Z,11Z)/22:1(13Z)/24:1(15Z)); TG(20:3(5Z,8Z,11Z)/22:1(13Z)/18:2(9Z,12Z)); TG(20:3(5Z,8Z,11Z)/22:1(13Z)/18:3(6Z,9Z,12Z)); TG(20:3(5Z,8Z,11Z)/22:1(13Z)/20:2n6); TG(20:3(5Z,8Z,11Z)/22:1(13Z)/20:3n6); TG(20:3(5Z,8Z,11Z)/22:1(13Z)/20:4(5Z,8Z,11Z,14Z)); TG(20:3(5Z,8Z,11Z)/22:1(13Z)/22:2(13Z,16Z)); TG(20:3(5Z,8Z,11Z)/22:1(13Z)/22:4(7Z,10Z,13Z,16Z)); TG(20:3(5Z,8Z,11Z)/22:1(13Z)/22:5(4Z,7Z,10Z,13Z,16Z)); TG(20:3(5Z,8Z,11Z)/22:1(13Z)/18:3(9Z,12Z,15Z)); TG(20:3(5Z,8Z,11Z)/22:1(13Z)/18:4(6Z,9Z,12Z,15Z)); TG(20:3(5Z,8Z,11Z)/22:1(13Z)/20:4(8Z,11Z,14Z,17Z)); TG(20:3(5Z,8Z,11Z)/22:1(13Z)/20:5(5Z,8Z,11Z,14Z,17Z)); TG(20:3(5Z,8Z,11Z)/22:1(13Z)/22:5(7Z,10Z,13Z,16Z,19Z)); TG(20:3(5Z,8Z,11Z)/22:1(13Z)/22:6(4Z,7Z,10Z,13Z,16Z,19Z)); TG(20:3(5Z,8Z,11Z)/22:1(13Z)/O-18:0); TG(20:3(5Z,8Z,11Z)/24:1(15Z)/20:3(5Z,8Z,11Z)); TG(20:3(5Z,8Z,11Z)/24:1(15Z)/22:1(13Z)); TG(20:3(5Z,8Z,11Z)/24:1(15Z)/24:1(15Z)); TG(20:3(5Z,8Z,11Z)/24:1(15Z)/18:2(9Z,12Z)); TG(20:3(5Z,8Z,11Z)/24:1(15Z)/18:3(6Z,9Z,12Z)); TG(20:3(5Z,8Z,11Z)/24:1(15Z)/20:2n6); TG(20:3(5Z,8Z,11Z)/24:1(15Z)/20:3n6); TG(20:3(5Z,8Z,11Z)/24:1(15Z)/20:4(5Z,8Z,11Z,14Z)); TG(20:3(5Z,8Z,11Z)/24:1(15Z)/22:2(13Z,16Z)); TG(20:3(5Z,8Z,11Z)/24:1(15Z)/22:4(7Z,10Z,13Z,16Z)); TG(20:3(5Z,8Z,11Z)/24:1(15Z)/22:5(4Z,7Z,10Z,13Z,16Z)); TG(20:3(5Z,8Z,11Z)/24:1(15Z)/18:3(9Z,12Z,15Z)); TG(20:3(5Z,8Z,11Z)/24:1(15Z)/18:4(6Z,9Z,12Z,15Z)); TG(20:3(5Z,8Z,11Z)/24:1(15Z)/20:4(8Z,11Z,14Z,17Z)); TG(20:3(5Z,8Z,11Z)/24:1(15Z)/20:5(5Z,8Z,11Z,14Z,17Z)); TG(20:3(5Z,8Z,11Z)/24:1(15Z)/22:5(7Z,10Z,13Z,16Z,19Z)); TG(20:3(5Z,8Z,11Z)/24:1(15Z)/22:6(4Z,7Z,10Z,13Z,16Z,19Z)); TG(20:3(5Z,8Z,11Z)/24:1(15Z)/O-18:0); TG(20:3(5Z,8Z,11Z)/18:2(9Z,12Z)/20:3(5Z,8Z,11Z)); TG(20:3(5Z,8Z,11Z)/18:2(9Z,12Z)/22:1(13Z)); TG(20:3(5Z,8Z,11Z)/18:2(9Z,12Z)/24:1(15Z)); TG(20:3(5Z,8Z,11Z)/18:2(9Z,12Z)/18:2(9Z,12Z)); TG(20:3(5Z,8Z,11Z)/18:2(9Z,12Z)/18:3(6Z,9Z,12Z)); TG(20:3(5Z,8Z,11Z)/18:2(9Z,12Z)/20:2n6); TG(20:3(5Z,8Z,11Z)/18:2(9Z,12Z)/20:3n6); TG(20:3(5Z,8Z,11Z)/18:2(9Z,12Z)/20:4(5Z,8Z,11Z,14Z)); TG(20:3(5Z,8Z,11Z)/18:2(9Z,12Z)/22:2(13Z,16Z)); TG(20:3(5Z,8Z,11Z)/18:2(9Z,12Z)/22:4(7Z,10Z,13Z,16Z)); TG(20:3(5Z,8Z,11Z)/18:2(9Z,12Z)/22:5(4Z,7Z,10Z,13Z,16Z)); TG(20:3(5Z,8Z,11Z)/18:2(9Z,12Z)/18:3(9Z,12Z,15Z)); TG(20:3(5Z,8Z,11Z)/18:2(9Z,12Z)/18:4(6Z,9Z,12Z,15Z)); TG(20:3(5Z,8Z,11Z)/18:2(9Z,12Z)/20:4(8Z,11Z,14Z,17Z)); TG(20:3(5Z,8Z,11Z)/18:2(9Z,12Z)/20:5(5Z,8Z,11Z,14Z,17Z)); TG(20:3(5Z,8Z,11Z)/18:2(9Z,12Z)/22:5(7Z,10Z,13Z,16Z,19Z)); TG(20:3(5Z,8Z,11Z)/18:2(9Z,12Z)/22:6(4Z,7Z,10Z,13Z,16Z,19Z)); TG(20:3(5Z,8Z,11Z)/18:2(9Z,12Z)/O-18:0); TG(20:3(5Z,8Z,11Z)/18:3(6Z,9Z,12Z)/20:3(5Z,8Z,11Z)); TG(20:3(5Z,8Z,11Z)/18:3(6Z,9Z,12Z)/22:1(13Z)); TG(20:3(5Z,8Z,11Z)/18:3(6Z,9Z,12Z)/24:1(15Z)); TG(20:3(5Z,8Z,11Z)/18:3(6Z,9Z,12Z)/18:2(9Z,12Z)); TG(20:3(5Z,8Z,11Z)/18:3(6Z,9Z,12Z)/18:3(6Z,9Z,12Z)); TG(20:3(5Z,8Z,11Z)/18:3(6Z,9Z,12Z)/20:2n6); TG(20:3(5Z,8Z,11Z)/18:3(6Z,9Z,12Z)/20:3n6); TG(20:3(5Z,8Z,11Z)/18:3(6Z,9Z,12Z)/20:4(5Z,8Z,11Z,14Z)); TG(20:3(5Z,8Z,11Z)/18:3(6Z,9Z,12Z)/22:2(13Z,16Z)); TG(20:3(5Z,8Z,11Z)/18:3(6Z,9Z,12Z)/22:4(7Z,10Z,13Z,16Z)); TG(20:3(5Z,8Z,11Z)/18:3(6Z,9Z,12Z)/22:5(4Z,7Z,10Z,13Z,16Z)); TG(20:3(5Z,8Z,11Z)/18:3(6Z,9Z,12Z)/18:3(9Z,12Z,15Z)); TG(20:3(5Z,8Z,11Z)/18:3(6Z,9Z,12Z)/18:4(6Z,9Z,12Z,15Z)); TG(20:3(5Z,8Z,11Z)/18:3(6Z,9Z,12Z)/20:4(8Z,11Z,14Z,17Z)); TG(20:3(5Z,8Z,11Z)/18:3(6Z,9Z,12Z)/20:5(5Z,8Z,11Z,14Z,17Z)); TG(20:3(5Z,8Z,11Z)/18:3(6Z,9Z,12Z)/22:5(7Z,10Z,13Z,16Z,19Z)); TG(20:3(5Z,8Z,11Z)/18:3(6Z,9Z,12Z)/22:6(4Z,7Z,10Z,13Z,16Z,19Z)); TG(20:3(5Z,8Z,11Z)/18:3(6Z,9Z,12Z)/O-18:0); TG(20:3(5Z,8Z,11Z)/20:2n6/20:3(5Z,8Z,11Z)); TG(20:3(5Z,8Z,11Z)/20:2n6/22:1(13Z)); TG(20:3(5Z,8Z,11Z)/20:2n6/24:1(15Z)); TG(20:3(5Z,8Z,11Z)/20:2n6/18:2(9Z,12Z)); TG(20:3(5Z,8Z,11Z)/20:2n6/18:3(6Z,9Z,12Z)); TG(20:3(5Z,8Z,11Z)/20:2n6/20:2n6); TG(20:3(5Z,8Z,11Z)/20:2n6/20:3n6); TG(20:3(5Z,8Z,11Z)/20:2n6/20:4(5Z,8Z,11Z,14Z)); TG(20:3(5Z,8Z,11Z)/20:2n6/22:2(13Z,16Z)); TG(20:3(5Z,8Z,11Z)/20:2n6/22:4(7Z,10Z,13Z,16Z)); TG(20:3(5Z,8Z,11Z)/20:2n6/22:5(4Z,7Z,10Z,13Z,16Z)); TG(20:3(5Z,8Z,11Z)/20:2n6/18:3(9Z,12Z,15Z)); TG(20:3(5Z,8Z,11Z)/20:2n6/18:4(6Z,9Z,12Z,15Z)); TG(20:3(5Z,8Z,11Z)/20:2n6/20:4(8Z,11Z,14Z,17Z)); TG(20:3(5Z,8Z,11Z)/20:2n6/20:5(5Z,8Z,11Z,14Z,17Z)); TG(20:3(5Z,8Z,11Z)/20:2n6/22:5(7Z,10Z,13Z,16Z,19Z)); TG(20:3(5Z,8Z,11Z)/20:2n6/22:6(4Z,7Z,10Z,13Z,16Z,19Z)); TG(20:3(5Z,8Z,11Z)/20:2n6/O-18:0); TG(20:3(5Z,8Z,11Z)/20:3n6/20:3(5Z,8Z,11Z)); TG(20:3(5Z,8Z,11Z)/20:3n6/22:1(13Z)); TG(20:3(5Z,8Z,11Z)/20:3n6/24:1(15Z)); TG(20:3(5Z,8Z,11Z)/20:3n6/18:2(9Z,12Z)); TG(20:3(5Z,8Z,11Z)/20:3n6/18:3(6Z,9Z,12Z)); TG(20:3(5Z,8Z,11Z)/20:3n6/20:2n6); TG(20:3(5Z,8Z,11Z)/20:3n6/20:3n6); TG(20:3(5Z,8Z,11Z)/20:3n6/20:4(5Z,8Z,11Z,14Z)); TG(20:3(5Z,8Z,11Z)/20:3n6/22:2(13Z,16Z)); TG(20:3(5Z,8Z,11Z)/20:3n6/22:4(7Z,10Z,13Z,16Z)); TG(20:3(5Z,8Z,11Z)/20:3n6/22:5(4Z,7Z,10Z,13Z,16Z)); TG(20:3(5Z,8Z,11Z)/20:3n6/18:3(9Z,12Z,15Z)); TG(20:3(5Z,8Z,11Z)/20:3n6/18:4(6Z,9Z,12Z,15Z)); TG(20:3(5Z,8Z,11Z)/20:3n6/20:4(8Z,11Z,14Z,17Z)); TG(20:3(5Z,8Z,11Z)/20:3n6/20:5(5Z,8Z,11Z,14Z,17Z)); TG(20:3(5Z,8Z,11Z)/20:3n6/22:5(7Z,10Z,13Z,16Z,19Z)); TG(20:3(5Z,8Z,11Z)/20:3n6/22:6(4Z,7Z,10Z,13Z,16Z,19Z)); TG(20:3(5Z,8Z,11Z)/20:3n6/O-18:0); TG(20:3(5Z,8Z,11Z)/20:4(5Z,8Z,11Z,14Z)/20:3(5Z,8Z,11Z)); TG(20:3(5Z,8Z,11Z)/20:4(5Z,8Z,11Z,14Z)/22:1(13Z)); TG(20:3(5Z,8Z,11Z)/20:4(5Z,8Z,11Z,14Z)/24:1(15Z)); TG(20:3(5Z,8Z,11Z)/20:4(5Z,8Z,11Z,14Z)/18:2(9Z,12Z)); TG(20:3(5Z,8Z,11Z)/20:4(5Z,8Z,11Z,14Z)/18:3(6Z,9Z,12Z)); TG(20:3(5Z,8Z,11Z)/20:4(5Z,8Z,11Z,14Z)/20:2n6); TG(20:3(5Z,8Z,11Z)/20:4(5Z,8Z,11Z,14Z)/20:3n6); TG(20:3(5Z,8Z,11Z)/20:4(5Z,8Z,11Z,14Z)/20:4(5Z,8Z,11Z,14Z)); TG(20:3(5Z,8Z,11Z)/20:4(5Z,8Z,11Z,14Z)/22:2(13Z,16Z)); TG(20:3(5Z,8Z,11Z)/20:4(5Z,8Z,11Z,14Z)/22:4(7Z,10Z,13Z,16Z)); TG(20:3(5Z,8Z,11Z)/20:4(5Z,8Z,11Z,14Z)/22:5(4Z,7Z,10Z,13Z,16Z)); TG(20:3(5Z,8Z,11Z)/20:4(5Z,8Z,11Z,14Z)/18:3(9Z,12Z,15Z)); TG(20:3(5Z,8Z,11Z)/20:4(5Z,8Z,11Z,14Z)/18:4(6Z,9Z,12Z,15Z)); TG(20:3(5Z,8Z,11Z)/20:4(5Z,8Z,11Z,14Z)/20:4(8Z,11Z,14Z,17Z)); TG(20:3(5Z,8Z,11Z)/20:4(5Z,8Z,11Z,14Z)/20:5(5Z,8Z,11Z,14Z,17Z)); TG(20:3(5Z,8Z,11Z)/20:4(5Z,8Z,11Z,14Z)/22:5(7Z,10Z,13Z,16Z,19Z)); TG(20:3(5Z,8Z,11Z)/20:4(5Z,8Z,11Z,14Z)/22:6(4Z,7Z,10Z,13Z,16Z,19Z)); TG(20:3(5Z,8Z,11Z)/20:4(5Z,8Z,11Z,14Z)/O-18:0); TG(20:3(5Z,8Z,11Z)/22:2(13Z,16Z)/20:3(5Z,8Z,11Z)); TG(20:3(5Z,8Z,11Z)/22:2(13Z,16Z)/22:1(13Z)); TG(20:3(5Z,8Z,11Z)/22:2(13Z,16Z)/24:1(15Z)); TG(20:3(5Z,8Z,11Z)/22:2(13Z,16Z)/18:2(9Z,12Z)); TG(20:3(5Z,8Z,11Z)/22:2(13Z,16Z)/18:3(6Z,9Z,12Z)); TG(20:3(5Z,8Z,11Z)/22:2(13Z,16Z)/20:2n6); TG(20:3(5Z,8Z,11Z)/22:2(13Z,16Z)/20:3n6); TG(20:3(5Z,8Z,11Z)/22:2(13Z,16Z)/20:4(5Z,8Z,11Z,14Z)); TG(20:3(5Z,8Z,11Z)/22:2(13Z,16Z)/22:2(13Z,16Z)); TG(20:3(5Z,8Z,11Z)/22:2(13Z,16Z)/22:4(7Z,10Z,13Z,16Z)); TG(20:3(5Z,8Z,11Z)/22:2(13Z,16Z)/22:5(4Z,7Z,10Z,13Z,16Z)); TG(20:3(5Z,8Z,11Z)/22:2(13Z,16Z)/18:3(9Z,12Z,15Z)); TG(20:3(5Z,8Z,11Z)/22:2(13Z,16Z)/18:4(6Z,9Z,12Z,15Z)); TG(20:3(5Z,8Z,11Z)/22:2(13Z,16Z)/20:4(8Z,11Z,14Z,17Z)); TG(20:3(5Z,8Z,11Z)/22:2(13Z,16Z)/20:5(5Z,8Z,11Z,14Z,17Z)); TG(20:3(5Z,8Z,11Z)/22:2(13Z,16Z)/22:5(7Z,10Z,13Z,16Z,19Z)); TG(20:3(5Z,8Z,11Z)/22:2(13Z,16Z)/22:6(4Z,7Z,10Z,13Z,16Z,19Z)); TG(20:3(5Z,8Z,11Z)/22:2(13Z,16Z)/O-18:0); TG(20:3(5Z,8Z,11Z)/22:4(7Z,10Z,13Z,16Z)/20:3(5Z,8Z,11Z)); TG(20:3(5Z,8Z,11Z)/22:4(7Z,10Z,13Z,16Z)/22:1(13Z)); TG(20:3(5Z,8Z,11Z)/22:4(7Z,10Z,13Z,16Z)/24:1(15Z)); TG(20:3(5Z,8Z,11Z)/22:4(7Z,10Z,13Z,16Z)/18:2(9Z,12Z)); TG(20:3(5Z,8Z,11Z)/22:4(7Z,10Z,13Z,16Z)/18:3(6Z,9Z,12Z)); TG(20:3(5Z,8Z,11Z)/22:4(7Z,10Z,13Z,16Z)/20:2n6); TG(20:3(5Z,8Z,11Z)/22:4(7Z,10Z,13Z,16Z)/20:3n6); TG(20:3(5Z,8Z,11Z)/22:4(7Z,10Z,13Z,16Z)/20:4(5Z,8Z,11Z,14Z)); TG(20:3(5Z,8Z,11Z)/22:4(7Z,10Z,13Z,16Z)/22:2(13Z,16Z)); TG(20:3(5Z,8Z,11Z)/22:4(7Z,10Z,13Z,16Z)/22:4(7Z,10Z,13Z,16Z)); TG(20:3(5Z,8Z,11Z)/22:4(7Z,10Z,13Z,16Z)/22:5(4Z,7Z,10Z,13Z,16Z)); TG(20:3(5Z,8Z,11Z)/22:4(7Z,10Z,13Z,16Z)/18:3(9Z,12Z,15Z)); TG(20:3(5Z,8Z,11Z)/22:4(7Z,10Z,13Z,16Z)/18:4(6Z,9Z,12Z,15Z)); TG(20:3(5Z,8Z,11Z)/22:4(7Z,10Z,13Z,16Z)/20:4(8Z,11Z,14Z,17Z)); TG(20:3(5Z,8Z,11Z)/22:4(7Z,10Z,13Z,16Z)/20:5(5Z,8Z,11Z,14Z,17Z)); TG(20:3(5Z,8Z,11Z)/22:4(7Z,10Z,13Z,16Z)/22:5(7Z,10Z,13Z,16Z,19Z)); TG(20:3(5Z,8Z,11Z)/22:4(7Z,10Z,13Z,16Z)/22:6(4Z,7Z,10Z,13Z,16Z,19Z)); TG(20:3(5Z,8Z,11Z)/22:4(7Z,10Z,13Z,16Z)/O-18:0); TG(20:3(5Z,8Z,11Z)/22:5(4Z,7Z,10Z,13Z,16Z)/20:3(5Z,8Z,11Z)); TG(20:3(5Z,8Z,11Z)/22:5(4Z,7Z,10Z,13Z,16Z)/22:1(13Z)); TG(20:3(5Z,8Z,11Z)/22:5(4Z,7Z,10Z,13Z,16Z)/24:1(15Z)); TG(20:3(5Z,8Z,11Z)/22:5(4Z,7Z,10Z,13Z,16Z)/18:2(9Z,12Z)); TG(20:3(5Z,8Z,11Z)/22:5(4Z,7Z,10Z,13Z,16Z)/18:3(6Z,9Z,12Z)); TG(20:3(5Z,8Z,11Z)/22:5(4Z,7Z,10Z,13Z,16Z)/20:2n6); TG(20:3(5Z,8Z,11Z)/22:5(4Z,7Z,10Z,13Z,16Z)/20:3n6); TG(20:3(5Z,8Z,11Z)/22:5(4Z,7Z,10Z,13Z,16Z)/20:4(5Z,8Z,11Z,14Z)); TG(20:3(5Z,8Z,11Z)/22:5(4Z,7Z,10Z,13Z,16Z)/22:2(13Z,16Z)); TG(20:3(5Z,8Z,11Z)/22:5(4Z,7Z,10Z,13Z,16Z)/22:4(7Z,10Z,13Z,16Z)); TG(20:3(5Z,8Z,11Z)/22:5(4Z,7Z,10Z,13Z,16Z)/22:5(4Z,7Z,10Z,13Z,16Z)); TG(20:3(5Z,8Z,11Z)/22:5(4Z,7Z,10Z,13Z,16Z)/18:3(9Z,12Z,15Z)); TG(20:3(5Z,8Z,11Z)/22:5(4Z,7Z,10Z,13Z,16Z)/18:4(6Z,9Z,12Z,15Z)); TG(20:3(5Z,8Z,11Z)/22:5(4Z,7Z,10Z,13Z,16Z)/20:4(8Z,11Z,14Z,17Z)); TG(20:3(5Z,8Z,11Z)/22:5(4Z,7Z,10Z,13Z,16Z)/20:5(5Z,8Z,11Z,14Z,17Z)); TG(20:3(5Z,8Z,11Z)/22:5(4Z,7Z,10Z,13Z,16Z)/22:5(7Z,10Z,13Z,16Z,19Z)); TG(20:3(5Z,8Z,11Z)/22:5(4Z,7Z,10Z,13Z,16Z)/22:6(4Z,7Z,10Z,13Z,16Z,19Z)); TG(20:3(5Z,8Z,11Z)/22:5(4Z,7Z,10Z,13Z,16Z)/O-18:0); TG(20:3(5Z,8Z,11Z)/18:3(9Z,12Z,15Z)/20:3(5Z,8Z,11Z)); TG(20:3(5Z,8Z,11Z)/18:3(9Z,12Z,15Z)/22:1(13Z)); TG(20:3(5Z,8Z,11Z)/18:3(9Z,12Z,15Z)/24:1(15Z)); TG(20:3(5Z,8Z,11Z)/18:3(9Z,12Z,15Z)/18:2(9Z,12Z)); TG(20:3(5Z,8Z,11Z)/18:3(9Z,12Z,15Z)/18:3(6Z,9Z,12Z)); TG(20:3(5Z,8Z,11Z)/18:3(9Z,12Z,15Z)/20:2n6); TG(20:3(5Z,8Z,11Z)/18:3(9Z,12Z,15Z)/20:3n6); TG(20:3(5Z,8Z,11Z)/18:3(9Z,12Z,15Z)/20:4(5Z,8Z,11Z,14Z)); TG(20:3(5Z,8Z,11Z)/18:3(9Z,12Z,15Z)/22:2(13Z,16Z)); TG(20:3(5Z,8Z,11Z)/18:3(9Z,12Z,15Z)/22:4(7Z,10Z,13Z,16Z)); TG(20:3(5Z,8Z,11Z)/18:3(9Z,12Z,15Z)/22:5(4Z,7Z,10Z,13Z,16Z)); TG(20:3(5Z,8Z,11Z)/18:3(9Z,12Z,15Z)/18:3(9Z,12Z,15Z)); TG(20:3(5Z,8Z,11Z)/18:3(9Z,12Z,15Z)/18:4(6Z,9Z,12Z,15Z)); TG(20:3(5Z,8Z,11Z)/18:3(9Z,12Z,15Z)/20:4(8Z,11Z,14Z,17Z)); TG(20:3(5Z,8Z,11Z)/18:3(9Z,12Z,15Z)/20:5(5Z,8Z,11Z,14Z,17Z)); TG(20:3(5Z,8Z,11Z)/18:3(9Z,12Z,15Z)/22:5(7Z,10Z,13Z,16Z,19Z)); TG(20:3(5Z,8Z,11Z)/18:3(9Z,12Z,15Z)/22:6(4Z,7Z,10Z,13Z,16Z,19Z)); TG(20:3(5Z,8Z,11Z)/18:3(9Z,12Z,15Z)/O-18:0); TG(20:3(5Z,8Z,11Z)/18:4(6Z,9Z,12Z,15Z)/20:3(5Z,8Z,11Z)); TG(20:3(5Z,8Z,11Z)/18:4(6Z,9Z,12Z,15Z)/22:1(13Z)); TG(20:3(5Z,8Z,11Z)/18:4(6Z,9Z,12Z,15Z)/24:1(15Z)); TG(20:3(5Z,8Z,11Z)/18:4(6Z,9Z,12Z,15Z)/18:2(9Z,12Z)); TG(20:3(5Z,8Z,11Z)/18:4(6Z,9Z,12Z,15Z)/18:3(6Z,9Z,12Z)); TG(20:3(5Z,8Z,11Z)/18:4(6Z,9Z,12Z,15Z)/20:2n6); TG(20:3(5Z,8Z,11Z)/18:4(6Z,9Z,12Z,15Z)/20:3n6); TG(20:3(5Z,8Z,11Z)/18:4(6Z,9Z,12Z,15Z)/20:4(5Z,8Z,11Z,14Z)); TG(20:3(5Z,8Z,11Z)/18:4(6Z,9Z,12Z,15Z)/22:2(13Z,16Z)); TG(20:3(5Z,8Z,11Z)/18:4(6Z,9Z,12Z,15Z)/22:4(7Z,10Z,13Z,16Z)); TG(20:3(5Z,8Z,11Z)/18:4(6Z,9Z,12Z,15Z)/22:5(4Z,7Z,10Z,13Z,16Z)); TG(20:3(5Z,8Z,11Z)/18:4(6Z,9Z,12Z,15Z)/18:3(9Z,12Z,15Z)); TG(20:3(5Z,8Z,11Z)/18:4(6Z,9Z,12Z,15Z)/18:4(6Z,9Z,12Z,15Z)); TG(20:3(5Z,8Z,11Z)/18:4(6Z,9Z,12Z,15Z)/20:4(8Z,11Z,14Z,17Z)); TG(20:3(5Z,8Z,11Z)/18:4(6Z,9Z,12Z,15Z)/20:5(5Z,8Z,11Z,14Z,17Z)); TG(20:3(5Z,8Z,11Z)/18:4(6Z,9Z,12Z,15Z)/22:5(7Z,10Z,13Z,16Z,19Z)); TG(20:3(5Z,8Z,11Z)/18:4(6Z,9Z,12Z,15Z)/22:6(4Z,7Z,10Z,13Z,16Z,19Z)); TG(20:3(5Z,8Z,11Z)/18:4(6Z,9Z,12Z,15Z)/O-18:0); TG(20:3(5Z,8Z,11Z)/20:4(8Z,11Z,14Z,17Z)/20:3(5Z,8Z,11Z)); TG(20:3(5Z,8Z,11Z)/20:4(8Z,11Z,14Z,17Z)/22:1(13Z)); TG(20:3(5Z,8Z,11Z)/20:4(8Z,11Z,14Z,17Z)/24:1(15Z)); TG(20:3(5Z,8Z,11Z)/20:4(8Z,11Z,14Z,17Z)/18:2(9Z,12Z)); TG(20:3(5Z,8Z,11Z)/20:4(8Z,11Z,14Z,17Z)/18:3(6Z,9Z,12Z)); TG(20:3(5Z,8Z,11Z)/20:4(8Z,11Z,14Z,17Z)/20:2n6); TG(20:3(5Z,8Z,11Z)/20:4(8Z,11Z,14Z,17Z)/20:3n6); TG(20:3(5Z,8Z,11Z)/20:4(8Z,11Z,14Z,17Z)/20:4(5Z,8Z,11Z,14Z)); TG(20:3(5Z,8Z,11Z)/20:4(8Z,11Z,14Z,17Z)/22:2(13Z,16Z)); TG(20:3(5Z,8Z,11Z)/20:4(8Z,11Z,14Z,17Z)/22:4(7Z,10Z,13Z,16Z)); TG(20:3(5Z,8Z,11Z)/20:4(8Z,11Z,14Z,17Z)/22:5(4Z,7Z,10Z,13Z,16Z)); TG(20:3(5Z,8Z,11Z)/20:4(8Z,11Z,14Z,17Z)/18:3(9Z,12Z,15Z)); TG(20:3(5Z,8Z,11Z)/20:4(8Z,11Z,14Z,17Z)/18:4(6Z,9Z,12Z,15Z)); TG(20:3(5Z,8Z,11Z)/20:4(8Z,11Z,14Z,17Z)/20:4(8Z,11Z,14Z,17Z)); TG(20:3(5Z,8Z,11Z)/20:4(8Z,11Z,14Z,17Z)/20:5(5Z,8Z,11Z,14Z,17Z)); TG(20:3(5Z,8Z,11Z)/20:4(8Z,11Z,14Z,17Z)/22:5(7Z,10Z,13Z,16Z,19Z)); TG(20:3(5Z,8Z,11Z)/20:4(8Z,11Z,14Z,17Z)/22:6(4Z,7Z,10Z,13Z,16Z,19Z)); TG(20:3(5Z,8Z,11Z)/20:4(8Z,11Z,14Z,17Z)/O-18:0); TG(20:3(5Z,8Z,11Z)/20:5(5Z,8Z,11Z,14Z,17Z)/20:3(5Z,8Z,11Z)); TG(20:3(5Z,8Z,11Z)/20:5(5Z,8Z,11Z,14Z,17Z)/22:1(13Z)); TG(20:3(5Z,8Z,11Z)/20:5(5Z,8Z,11Z,14Z,17Z)/24:1(15Z)); TG(20:3(5Z,8Z,11Z)/20:5(5Z,8Z,11Z,14Z,17Z)/18:2(9Z,12Z)); TG(20:3(5Z,8Z,11Z)/20:5(5Z,8Z,11Z,14Z,17Z)/18:3(6Z,9Z,12Z)); TG(20:3(5Z,8Z,11Z)/20:5(5Z,8Z,11Z,14Z,17Z)/20:2n6); TG(20:3(5Z,8Z,11Z)/20:5(5Z,8Z,11Z,14Z,17Z)/20:3n6); TG(20:3(5Z,8Z,11Z)/20:5(5Z,8Z,11Z,14Z,17Z)/20:4(5Z,8Z,11Z,14Z)); TG(20:3(5Z,8Z,11Z)/20:5(5Z,8Z,11Z,14Z,17Z)/22:2(13Z,16Z)); TG(20:3(5Z,8Z,11Z)/20:5(5Z,8Z,11Z,14Z,17Z)/22:4(7Z,10Z,13Z,16Z)); TG(20:3(5Z,8Z,11Z)/20:5(5Z,8Z,11Z,14Z,17Z)/22:5(4Z,7Z,10Z,13Z,16Z)); TG(20:3(5Z,8Z,11Z)/20:5(5Z,8Z,11Z,14Z,17Z)/18:3(9Z,12Z,15Z)); TG(20:3(5Z,8Z,11Z)/20:5(5Z,8Z,11Z,14Z,17Z)/18:4(6Z,9Z,12Z,15Z)); TG(20:3(5Z,8Z,11Z)/20:5(5Z,8Z,11Z,14Z,17Z)/20:4(8Z,11Z,14Z,17Z)); TG(20:3(5Z,8Z,11Z)/20:5(5Z,8Z,11Z,14Z,17Z)/20:5(5Z,8Z,11Z,14Z,17Z)); TG(20:3(5Z,8Z,11Z)/20:5(5Z,8Z,11Z,14Z,17Z)/22:5(7Z,10Z,13Z,16Z,19Z)); TG(20:3(5Z,8Z,11Z)/20:5(5Z,8Z,11Z,14Z,17Z)/22:6(4Z,7Z,10Z,13Z,16Z,19Z)); TG(20:3(5Z,8Z,11Z)/20:5(5Z,8Z,11Z,14Z,17Z)/O-18:0); TG(20:3(5Z,8Z,11Z)/22:5(7Z,10Z,13Z,16Z,19Z)/20:3(5Z,8Z,11Z)); TG(20:3(5Z,8Z,11Z)/22:5(7Z,10Z,13Z,16Z,19Z)/22:1(13Z)); TG(20:3(5Z,8Z,11Z)/22:5(7Z,10Z,13Z,16Z,19Z)/24:1(15Z)); TG(20:3(5Z,8Z,11Z)/22:5(7Z,10Z,13Z,16Z,19Z)/18:2(9Z,12Z)); TG(20:3(5Z,8Z,11Z)/22:5(7Z,10Z,13Z,16Z,19Z)/18:3(6Z,9Z,12Z)); TG(20:3(5Z,8Z,11Z)/22:5(7Z,10Z,13Z,16Z,19Z)/20:2n6); TG(20:3(5Z,8Z,11Z)/22:5(7Z,10Z,13Z,16Z,19Z)/20:3n6); TG(20:3(5Z,8Z,11Z)/22:5(7Z,10Z,13Z,16Z,19Z)/20:4(5Z,8Z,11Z,14Z)); TG(20:3(5Z,8Z,11Z)/22:5(7Z,10Z,13Z,16Z,19Z)/22:2(13Z,16Z)); TG(20:3(5Z,8Z,11Z)/22:5(7Z,10Z,13Z,16Z,19Z)/22:4(7Z,10Z,13Z,16Z)); TG(20:3(5Z,8Z,11Z)/22:5(7Z,10Z,13Z,16Z,19Z)/22:5(4Z,7Z,10Z,13Z,16Z)); TG(20:3(5Z,8Z,11Z)/22:5(7Z,10Z,13Z,16Z,19Z)/18:3(9Z,12Z,15Z)); TG(20:3(5Z,8Z,11Z)/22:5(7Z,10Z,13Z,16Z,19Z)/18:4(6Z,9Z,12Z,15Z)); TG(20:3(5Z,8Z,11Z)/22:5(7Z,10Z,13Z,16Z,19Z)/20:4(8Z,11Z,14Z,17Z)); TG(20:3(5Z,8Z,11Z)/22:5(7Z,10Z,13Z,16Z,19Z)/20:5(5Z,8Z,11Z,14Z,17Z)); TG(20:3(5Z,8Z,11Z)/22:5(7Z,10Z,13Z,16Z,19Z)/22:5(7Z,10Z,13Z,16Z,19Z)); TG(20:3(5Z,8Z,11Z)/22:5(7Z,10Z,13Z,16Z,19Z)/22:6(4Z,7Z,10Z,13Z,16Z,19Z)); TG(20:3(5Z,8Z,11Z)/22:5(7Z,10Z,13Z,16Z,19Z)/O-18:0); TG(20:3(5Z,8Z,11Z)/22:6(4Z,7Z,10Z,13Z,16Z,19Z)/20:3(5Z,8Z,11Z)); TG(20:3(5Z,8Z,11Z)/22:6(4Z,7Z,10Z,13Z,16Z,19Z)/22:1(13Z)); TG(20:3(5Z,8Z,11Z)/22:6(4Z,7Z,10Z,13Z,16Z,19Z)/24:1(15Z)); TG(20:3(5Z,8Z,11Z)/22:6(4Z,7Z,10Z,13Z,16Z,19Z)/18:2(9Z,12Z)); TG(20:3(5Z,8Z,11Z)/22:6(4Z,7Z,10Z,13Z,16Z,19Z)/18:3(6Z,9Z,12Z)); TG(20:3(5Z,8Z,11Z)/22:6(4Z,7Z,10Z,13Z,16Z,19Z)/20:2n6); TG(20:3(5Z,8Z,11Z)/22:6(4Z,7Z,10Z,13Z,16Z,19Z)/20:3n6); TG(20:3(5Z,8Z,11Z)/22:6(4Z,7Z,10Z,13Z,16Z,19Z)/20:4(5Z,8Z,11Z,14Z)); TG(20:3(5Z,8Z,11Z)/22:6(4Z,7Z,10Z,13Z,16Z,19Z)/22:2(13Z,16Z)); TG(20:3(5Z,8Z,11Z)/22:6(4Z,7Z,10Z,13Z,16Z,19Z)/22:4(7Z,10Z,13Z,16Z)); TG(20:3(5Z,8Z,11Z)/22:6(4Z,7Z,10Z,13Z,16Z,19Z)/22:5(4Z,7Z,10Z,13Z,16Z)); TG(20:3(5Z,8Z,11Z)/22:6(4Z,7Z,10Z,13Z,16Z,19Z)/18:3(9Z,12Z,15Z)); TG(20:3(5Z,8Z,11Z)/22:6(4Z,7Z,10Z,13Z,16Z,19Z)/18:4(6Z,9Z,12Z,15Z)); TG(20:3(5Z,8Z,11Z)/22:6(4Z,7Z,10Z,13Z,16Z,19Z)/20:4(8Z,11Z,14Z,17Z)); TG(20:3(5Z,8Z,11Z)/22:6(4Z,7Z,10Z,13Z,16Z,19Z)/20:5(5Z,8Z,11Z,14Z,17Z)); TG(20:3(5Z,8Z,11Z)/22:6(4Z,7Z,10Z,13Z,16Z,19Z)/22:5(7Z,10Z,13Z,16Z,19Z)); TG(20:3(5Z,8Z,11Z)/22:6(4Z,7Z,10Z,13Z,16Z,19Z)/22:6(4Z,7Z,10Z,13Z,16Z,19Z)); TG(20:3(5Z,8Z,11Z)/22:6(4Z,7Z,10Z,13Z,16Z,19Z)/O-18:0); TG(20:3(5Z,8Z,11Z)/O-18:0/20:3(5Z,8Z,11Z)); TG(20:3(5Z,8Z,11Z)/O-18:0/22:1(13Z)); TG(20:3(5Z,8Z,11Z)/O-18:0/24:1(15Z)); TG(20:3(5Z,8Z,11Z)/O-18:0/18:2(9Z,12Z)); TG(20:3(5Z,8Z,11Z)/O-18:0/18:3(6Z,9Z,12Z)); TG(20:3(5Z,8Z,11Z)/O-18:0/20:2n6); TG(20:3(5Z,8Z,11Z)/O-18:0/20:3n6); TG(20:3(5Z,8Z,11Z)/O-18:0/20:4(5Z,8Z,11Z,14Z)); TG(20:3(5Z,8Z,11Z)/O-18:0/22:2(13Z,16Z)); TG(20:3(5Z,8Z,11Z)/O-18:0/22:4(7Z,10Z,13Z,16Z)); TG(20:3(5Z,8Z,11Z)/O-18:0/22:5(4Z,7Z,10Z,13Z,16Z)); TG(20:3(5Z,8Z,11Z)/O-18:0/18:3(9Z,12Z,15Z)); TG(20:3(5Z,8Z,11Z)/O-18:0/18:4(6Z,9Z,12Z,15Z)); TG(20:3(5Z,8Z,11Z)/O-18:0/20:4(8Z,11Z,14Z,17Z)); TG(20:3(5Z,8Z,11Z)/O-18:0/20:5(5Z,8Z,11Z,14Z,17Z)); TG(20:3(5Z,8Z,11Z)/O-18:0/22:5(7Z,10Z,13Z,16Z,19Z)); TG(20:3(5Z,8Z,11Z)/O-18:0/22:6(4Z,7Z,10Z,13Z,16Z,19Z)); TG(22:1(13Z)/14:0/22:1(13Z)); TG(22:1(13Z)/14:0/24:1(15Z)); TG(22:1(13Z)/14:0/18:2(9Z,12Z)); TG(22:1(13Z)/14:0/18:3(6Z,9Z,12Z)); TG(22:1(13Z)/14:0/20:2n6); TG(22:1(13Z)/14:0/20:3n6); TG(22:1(13Z)/14:0/20:4(5Z,8Z,11Z,14Z)); TG(22:1(13Z)/14:0/22:2(13Z,16Z)); TG(22:1(13Z)/14:0/22:4(7Z,10Z,13Z,16Z)); TG(22:1(13Z)/14:0/22:5(4Z,7Z,10Z,13Z,16Z)); TG(22:1(13Z)/14:0/18:3(9Z,12Z,15Z)); TG(22:1(13Z)/14:0/18:4(6Z,9Z,12Z,15Z)); TG(22:1(13Z)/14:0/20:4(8Z,11Z,14Z,17Z)); TG(22:1(13Z)/14:0/20:5(5Z,8Z,11Z,14Z,17Z)); TG(22:1(13Z)/14:0/22:5(7Z,10Z,13Z,16Z,19Z)); TG(22:1(13Z)/14:0/22:6(4Z,7Z,10Z,13Z,16Z,19Z)); TG(22:1(13Z)/14:0/O-18:0); TG(22:1(13Z)/15:0/22:1(13Z))